ecModel_batch (SysBioChalmers/EnzymeConstrained_humanModels): Vitamin E metabolism (part 2 of 3)
Organism: Homo sapiens
323 reactions and 30 genes.

reaction | equation | compartment | EC | gene rule | PMID
(No9) | 4.6296e-05 prot_Q6PCB7 [extracellular] + pmet_HMR_6473 [mitochondria] => 5-carboxy-gamma-chromanol [mitochondria] + acetyl-CoA [mitochondria] + AMP [mitochondria] + 2 H+ [mitochondria] + H2O2 [mitochondria] + NADH [mitochondria] + PPi [mitochondria] | several | - | SLC27A1 | -
(No10) | 1.4172e-06 prot_P51659 [extracellular] + pmet_HMR_6473 [mitochondria] => 5-carboxy-gamma-chromanol [mitochondria] + acetyl-CoA [mitochondria] + AMP [mitochondria] + 2 H+ [mitochondria] + H2O2 [mitochondria] + NADH [mitochondria] + PPi [mitochondria] | several | - | HSD17B4 | -
(No11) | 1.8769e-05 prot_P55084 [extracellular] + pmet_HMR_6473 [mitochondria] => 5-carboxy-gamma-chromanol [mitochondria] + acetyl-CoA [mitochondria] + AMP [mitochondria] + 2 H+ [mitochondria] + H2O2 [mitochondria] + NADH [mitochondria] + PPi [mitochondria] | several | - | HADHB | -
(No12) | 1.5288e-07 prot_Q16836 [extracellular] + pmet_HMR_6473 [mitochondria] => 5-carboxy-gamma-chromanol [mitochondria] + acetyl-CoA [mitochondria] + AMP [mitochondria] + 2 H+ [mitochondria] + H2O2 [mitochondria] + NADH [mitochondria] + PPi [mitochondria] | several | - | HADH | -
(No13) | 4.6296e-05 prot_Q4L235 [extracellular] + pmet_HMR_6473 [mitochondria] => 5-carboxy-gamma-chromanol [mitochondria] + acetyl-CoA [mitochondria] + AMP [mitochondria] + 2 H+ [mitochondria] + H2O2 [mitochondria] + NADH [mitochondria] + PPi [mitochondria] | several | - | AASDH | -
(No14) | 12.8601 prot_Q15067 [extracellular] + pmet_HMR_6473 [mitochondria] => 5-carboxy-gamma-chromanol [mitochondria] + acetyl-CoA [mitochondria] + AMP [mitochondria] + 2 H+ [mitochondria] + H2O2 [mitochondria] + NADH [mitochondria] + PPi [mitochondria] | several | - | ACOX1 | -
(No15) | 4.6296e-05 prot_Q96CM8 [extracellular] + pmet_HMR_6473 [mitochondria] => 5-carboxy-gamma-chromanol [mitochondria] + acetyl-CoA [mitochondria] + AMP [mitochondria] + 2 H+ [mitochondria] + H2O2 [mitochondria] + NADH [mitochondria] + PPi [mitochondria] | several | - | ACSF2 | -
(No16) | 4.6296e-05 prot_Q6P1M0 [extracellular] + pmet_HMR_6473 [mitochondria] => 5-carboxy-gamma-chromanol [mitochondria] + acetyl-CoA [mitochondria] + AMP [mitochondria] + 2 H+ [mitochondria] + H2O2 [mitochondria] + NADH [mitochondria] + PPi [mitochondria] | several | - | SLC27A4 | -
(No17) | 1.8769e-05 prot_P42765 [extracellular] + pmet_HMR_6473 [mitochondria] => 5-carboxy-gamma-chromanol [mitochondria] + acetyl-CoA [mitochondria] + AMP [mitochondria] + 2 H+ [mitochondria] + H2O2 [mitochondria] + NADH [mitochondria] + PPi [mitochondria] | several | - | ACAA2 | -
(No18) | 4.6296e-05 prot_Q4G176 [extracellular] + pmet_HMR_6473 [mitochondria] => 5-carboxy-gamma-chromanol [mitochondria] + acetyl-CoA [mitochondria] + AMP [mitochondria] + 2 H+ [mitochondria] + H2O2 [mitochondria] + NADH [mitochondria] + PPi [mitochondria] | several | - | ACSF3 | -
(No19) | 8.4175e-07 prot_Q86TX2 [extracellular] + pmet_HMR_6473 [mitochondria] => 5-carboxy-gamma-chromanol [mitochondria] + acetyl-CoA [mitochondria] + AMP [mitochondria] + 2 H+ [mitochondria] + H2O2 [mitochondria] + NADH [mitochondria] + PPi [mitochondria] | several | - | ACOT1 | -
(No20) | 4.5612e-06 prot_Q9UHK6 [extracellular] + pmet_HMR_6473 [mitochondria] => 5-carboxy-gamma-chromanol [mitochondria] + acetyl-CoA [mitochondria] + AMP [mitochondria] + 2 H+ [mitochondria] + H2O2 [mitochondria] + NADH [mitochondria] + PPi [mitochondria] | several | - | AMACR | -
(No2) | 1.5288e-07 prot_Q99714 [extracellular] + pmet_HMR_6472 [mitochondria] => 7-carboxy-gamma-chromanol [mitochondria] + AMP [mitochondria] + 2 H+ [mitochondria] + H2O2 [mitochondria] + NADH [mitochondria] + PPi [mitochondria] + propanoyl-CoA [mitochondria] | several | - | HSD17B10 | -
(No3) | 2.3837e-06 prot_P40939 [extracellular] + pmet_HMR_6472 [mitochondria] => 7-carboxy-gamma-chromanol [mitochondria] + AMP [mitochondria] + 2 H+ [mitochondria] + H2O2 [mitochondria] + NADH [mitochondria] + PPi [mitochondria] + propanoyl-CoA [mitochondria] | several | - | HADHA | -
(No4) | 12.8601 prot_O15254 [extracellular] + pmet_HMR_6472 [mitochondria] => 7-carboxy-gamma-chromanol [mitochondria] + AMP [mitochondria] + 2 H+ [mitochondria] + H2O2 [mitochondria] + NADH [mitochondria] + PPi [mitochondria] + propanoyl-CoA [mitochondria] | several | - | ACOX3 | -
(No5) | 8.4175e-07 prot_O00154 [extracellular] + pmet_HMR_6472 [mitochondria] => 7-carboxy-gamma-chromanol [mitochondria] + AMP [mitochondria] + 2 H+ [mitochondria] + H2O2 [mitochondria] + NADH [mitochondria] + PPi [mitochondria] + propanoyl-CoA [mitochondria] | several | - | ACOT7 | -
(No6) | 1.5964e-07 prot_O14734 [extracellular] + pmet_HMR_6472 [mitochondria] => 7-carboxy-gamma-chromanol [mitochondria] + AMP [mitochondria] + 2 H+ [mitochondria] + H2O2 [mitochondria] + NADH [mitochondria] + PPi [mitochondria] + propanoyl-CoA [mitochondria] | several | - | ACOT8 | -
(No7) | 8.4175e-07 prot_P49753 [extracellular] + pmet_HMR_6472 [mitochondria] => 7-carboxy-gamma-chromanol [mitochondria] + AMP [mitochondria] + 2 H+ [mitochondria] + H2O2 [mitochondria] + NADH [mitochondria] + PPi [mitochondria] + propanoyl-CoA [mitochondria] | several | - | ACOT2 | -
(No8) | 4.9017e-08 prot_P30084 [extracellular] + pmet_HMR_6472 [mitochondria] => 7-carboxy-gamma-chromanol [mitochondria] + AMP [mitochondria] + 2 H+ [mitochondria] + H2O2 [mitochondria] + NADH [mitochondria] + PPi [mitochondria] + propanoyl-CoA [mitochondria] | several | - | ECHS1 | -
(No9) | 4.6296e-05 prot_Q6PCB7 [extracellular] + pmet_HMR_6472 [mitochondria] => 7-carboxy-gamma-chromanol [mitochondria] + AMP [mitochondria] + 2 H+ [mitochondria] + H2O2 [mitochondria] + NADH [mitochondria] + PPi [mitochondria] + propanoyl-CoA [mitochondria] | several | - | SLC27A1 | -
(No10) | 1.4172e-06 prot_P51659 [extracellular] + pmet_HMR_6472 [mitochondria] => 7-carboxy-gamma-chromanol [mitochondria] + AMP [mitochondria] + 2 H+ [mitochondria] + H2O2 [mitochondria] + NADH [mitochondria] + PPi [mitochondria] + propanoyl-CoA [mitochondria] | several | - | HSD17B4 | -
(No11) | 1.8769e-05 prot_P55084 [extracellular] + pmet_HMR_6472 [mitochondria] => 7-carboxy-gamma-chromanol [mitochondria] + AMP [mitochondria] + 2 H+ [mitochondria] + H2O2 [mitochondria] + NADH [mitochondria] + PPi [mitochondria] + propanoyl-CoA [mitochondria] | several | - | HADHB | -
(No12) | 1.5288e-07 prot_Q16836 [extracellular] + pmet_HMR_6472 [mitochondria] => 7-carboxy-gamma-chromanol [mitochondria] + AMP [mitochondria] + 2 H+ [mitochondria] + H2O2 [mitochondria] + NADH [mitochondria] + PPi [mitochondria] + propanoyl-CoA [mitochondria] | several | - | HADH | -
(No13) | 4.6296e-05 prot_Q4L235 [extracellular] + pmet_HMR_6472 [mitochondria] => 7-carboxy-gamma-chromanol [mitochondria] + AMP [mitochondria] + 2 H+ [mitochondria] + H2O2 [mitochondria] + NADH [mitochondria] + PPi [mitochondria] + propanoyl-CoA [mitochondria] | several | - | AASDH | -
(No14) | 12.8601 prot_Q15067 [extracellular] + pmet_HMR_6472 [mitochondria] => 7-carboxy-gamma-chromanol [mitochondria] + AMP [mitochondria] + 2 H+ [mitochondria] + H2O2 [mitochondria] + NADH [mitochondria] + PPi [mitochondria] + propanoyl-CoA [mitochondria] | several | - | ACOX1 | -
(No15) | 4.6296e-05 prot_Q96CM8 [extracellular] + pmet_HMR_6472 [mitochondria] => 7-carboxy-gamma-chromanol [mitochondria] + AMP [mitochondria] + 2 H+ [mitochondria] + H2O2 [mitochondria] + NADH [mitochondria] + PPi [mitochondria] + propanoyl-CoA [mitochondria] | several | - | ACSF2 | -
(No16) | 4.6296e-05 prot_Q6P1M0 [extracellular] + pmet_HMR_6472 [mitochondria] => 7-carboxy-gamma-chromanol [mitochondria] + AMP [mitochondria] + 2 H+ [mitochondria] + H2O2 [mitochondria] + NADH [mitochondria] + PPi [mitochondria] + propanoyl-CoA [mitochondria] | several | - | SLC27A4 | -
(No17) | 1.8769e-05 prot_P42765 [extracellular] + pmet_HMR_6472 [mitochondria] => 7-carboxy-gamma-chromanol [mitochondria] + AMP [mitochondria] + 2 H+ [mitochondria] + H2O2 [mitochondria] + NADH [mitochondria] + PPi [mitochondria] + propanoyl-CoA [mitochondria] | several | - | ACAA2 | -
(No18) | 4.6296e-05 prot_Q4G176 [extracellular] + pmet_HMR_6472 [mitochondria] => 7-carboxy-gamma-chromanol [mitochondria] + AMP [mitochondria] + 2 H+ [mitochondria] + H2O2 [mitochondria] + NADH [mitochondria] + PPi [mitochondria] + propanoyl-CoA [mitochondria] | several | - | ACSF3 | -
(No19) | 8.4175e-07 prot_Q86TX2 [extracellular] + pmet_HMR_6472 [mitochondria] => 7-carboxy-gamma-chromanol [mitochondria] + AMP [mitochondria] + 2 H+ [mitochondria] + H2O2 [mitochondria] + NADH [mitochondria] + PPi [mitochondria] + propanoyl-CoA [mitochondria] | several | - | ACOT1 | -
(No20) | 4.5612e-06 prot_Q9UHK6 [extracellular] + pmet_HMR_6472 [mitochondria] => 7-carboxy-gamma-chromanol [mitochondria] + AMP [mitochondria] + 2 H+ [mitochondria] + H2O2 [mitochondria] + NADH [mitochondria] + PPi [mitochondria] + propanoyl-CoA [mitochondria] | several | - | AMACR | -
(No2) | 1.5288e-07 prot_Q99714 [extracellular] + pmet_HMR_6471 [mitochondria] => 9-carboxy-gamma-chromanol [mitochondria] + acetyl-CoA [mitochondria] + AMP [mitochondria] + 2 H+ [mitochondria] + H2O2 [mitochondria] + NADH [mitochondria] + PPi [mitochondria] | several | - | HSD17B10 | -
(No3) | 2.3837e-06 prot_P40939 [extracellular] + pmet_HMR_6471 [mitochondria] => 9-carboxy-gamma-chromanol [mitochondria] + acetyl-CoA [mitochondria] + AMP [mitochondria] + 2 H+ [mitochondria] + H2O2 [mitochondria] + NADH [mitochondria] + PPi [mitochondria] | several | - | HADHA | -
(No4) | 12.8601 prot_O15254 [extracellular] + pmet_HMR_6471 [mitochondria] => 9-carboxy-gamma-chromanol [mitochondria] + acetyl-CoA [mitochondria] + AMP [mitochondria] + 2 H+ [mitochondria] + H2O2 [mitochondria] + NADH [mitochondria] + PPi [mitochondria] | several | - | ACOX3 | -
(No5) | 8.4175e-07 prot_O00154 [extracellular] + pmet_HMR_6471 [mitochondria] => 9-carboxy-gamma-chromanol [mitochondria] + acetyl-CoA [mitochondria] + AMP [mitochondria] + 2 H+ [mitochondria] + H2O2 [mitochondria] + NADH [mitochondria] + PPi [mitochondria] | several | - | ACOT7 | -
(No6) | 1.5964e-07 prot_O14734 [extracellular] + pmet_HMR_6471 [mitochondria] => 9-carboxy-gamma-chromanol [mitochondria] + acetyl-CoA [mitochondria] + AMP [mitochondria] + 2 H+ [mitochondria] + H2O2 [mitochondria] + NADH [mitochondria] + PPi [mitochondria] | several | - | ACOT8 | -
(No7) | 8.4175e-07 prot_P49753 [extracellular] + pmet_HMR_6471 [mitochondria] => 9-carboxy-gamma-chromanol [mitochondria] + acetyl-CoA [mitochondria] + AMP [mitochondria] + 2 H+ [mitochondria] + H2O2 [mitochondria] + NADH [mitochondria] + PPi [mitochondria] | several | - | ACOT2 | -
(No8) | 4.9017e-08 prot_P30084 [extracellular] + pmet_HMR_6471 [mitochondria] => 9-carboxy-gamma-chromanol [mitochondria] + acetyl-CoA [mitochondria] + AMP [mitochondria] + 2 H+ [mitochondria] + H2O2 [mitochondria] + NADH [mitochondria] + PPi [mitochondria] | several | - | ECHS1 | -
(No9) | 4.6296e-05 prot_Q6PCB7 [extracellular] + pmet_HMR_6471 [mitochondria] => 9-carboxy-gamma-chromanol [mitochondria] + acetyl-CoA [mitochondria] + AMP [mitochondria] + 2 H+ [mitochondria] + H2O2 [mitochondria] + NADH [mitochondria] + PPi [mitochondria] | several | - | SLC27A1 | -
(No10) | 1.4172e-06 prot_P51659 [extracellular] + pmet_HMR_6471 [mitochondria] => 9-carboxy-gamma-chromanol [mitochondria] + acetyl-CoA [mitochondria] + AMP [mitochondria] + 2 H+ [mitochondria] + H2O2 [mitochondria] + NADH [mitochondria] + PPi [mitochondria] | several | - | HSD17B4 | -
(No11) | 1.8769e-05 prot_P55084 [extracellular] + pmet_HMR_6471 [mitochondria] => 9-carboxy-gamma-chromanol [mitochondria] + acetyl-CoA [mitochondria] + AMP [mitochondria] + 2 H+ [mitochondria] + H2O2 [mitochondria] + NADH [mitochondria] + PPi [mitochondria] | several | - | HADHB | -
(No12) | 1.5288e-07 prot_Q16836 [extracellular] + pmet_HMR_6471 [mitochondria] => 9-carboxy-gamma-chromanol [mitochondria] + acetyl-CoA [mitochondria] + AMP [mitochondria] + 2 H+ [mitochondria] + H2O2 [mitochondria] + NADH [mitochondria] + PPi [mitochondria] | several | - | HADH | -
(No13) | 4.6296e-05 prot_Q4L235 [extracellular] + pmet_HMR_6471 [mitochondria] => 9-carboxy-gamma-chromanol [mitochondria] + acetyl-CoA [mitochondria] + AMP [mitochondria] + 2 H+ [mitochondria] + H2O2 [mitochondria] + NADH [mitochondria] + PPi [mitochondria] | several | - | AASDH | -
(No14) | 12.8601 prot_Q15067 [extracellular] + pmet_HMR_6471 [mitochondria] => 9-carboxy-gamma-chromanol [mitochondria] + acetyl-CoA [mitochondria] + AMP [mitochondria] + 2 H+ [mitochondria] + H2O2 [mitochondria] + NADH [mitochondria] + PPi [mitochondria] | several | - | ACOX1 | -
(No15) | 4.6296e-05 prot_Q96CM8 [extracellular] + pmet_HMR_6471 [mitochondria] => 9-carboxy-gamma-chromanol [mitochondria] + acetyl-CoA [mitochondria] + AMP [mitochondria] + 2 H+ [mitochondria] + H2O2 [mitochondria] + NADH [mitochondria] + PPi [mitochondria] | several | - | ACSF2 | -
(No16) | 4.6296e-05 prot_Q6P1M0 [extracellular] + pmet_HMR_6471 [mitochondria] => 9-carboxy-gamma-chromanol [mitochondria] + acetyl-CoA [mitochondria] + AMP [mitochondria] + 2 H+ [mitochondria] + H2O2 [mitochondria] + NADH [mitochondria] + PPi [mitochondria] | several | - | SLC27A4 | -
(No17) | 1.8769e-05 prot_P42765 [extracellular] + pmet_HMR_6471 [mitochondria] => 9-carboxy-gamma-chromanol [mitochondria] + acetyl-CoA [mitochondria] + AMP [mitochondria] + 2 H+ [mitochondria] + H2O2 [mitochondria] + NADH [mitochondria] + PPi [mitochondria] | several | - | ACAA2 | -
(No18) | 4.6296e-05 prot_Q4G176 [extracellular] + pmet_HMR_6471 [mitochondria] => 9-carboxy-gamma-chromanol [mitochondria] + acetyl-CoA [mitochondria] + AMP [mitochondria] + 2 H+ [mitochondria] + H2O2 [mitochondria] + NADH [mitochondria] + PPi [mitochondria] | several | - | ACSF3 | -
(No19) | 8.4175e-07 prot_Q86TX2 [extracellular] + pmet_HMR_6471 [mitochondria] => 9-carboxy-gamma-chromanol [mitochondria] + acetyl-CoA [mitochondria] + AMP [mitochondria] + 2 H+ [mitochondria] + H2O2 [mitochondria] + NADH [mitochondria] + PPi [mitochondria] | several | - | ACOT1 | -
(No20) | 4.5612e-06 prot_Q9UHK6 [extracellular] + pmet_HMR_6471 [mitochondria] => 9-carboxy-gamma-chromanol [mitochondria] + acetyl-CoA [mitochondria] + AMP [mitochondria] + 2 H+ [mitochondria] + H2O2 [mitochondria] + NADH [mitochondria] + PPi [mitochondria] | several | - | AMACR | -
HMR_6482 | 13-carboxy-alpha-tocopherol + ATP + CoA + 2 H2O + NAD+ + O2 => 11-carboxy-alpha-chromanol + AMP + 2 H+ + H2O2 + NADH + PPi + propanoyl-CoA | mitochondria | - | - | -
(arm) | 11-carboxy-alpha-chromanol + ATP + CoA + 2 H2O + NAD+ + O2 => pmet_HMR_6484 | mitochondria | - | ACAA1 or HSD17B10 or HADHA or ACOX3 or ACOT7 or ACOT8 or ACOT2 or ECHS1 or SLC27A1 or HSD17B4 or HADHB or HADH or AASDH or ACOX1 or ACSF2 or SLC27A4 or ACAA2 or ACSF3 or ACOT1 or AMACR | -
(No1) | 1.8769e-05 prot_P09110 [extracellular] + pmet_HMR_6484 [mitochondria] => 9-carboxy-alpha-chromanol [mitochondria] + acetyl-CoA [mitochondria] + AMP [mitochondria] + 2 H+ [mitochondria] + H2O2 [mitochondria] + NADH [mitochondria] + PPi [mitochondria] | several | - | ACAA1 | -
(arm) | 9-carboxy-alpha-chromanol + ATP + CoA + 2 H2O + NAD+ + O2 => pmet_HMR_6486 | mitochondria | - | ACAA1 or HSD17B10 or HADHA or ACOX3 or ACOT7 or ACOT8 or ACOT2 or ECHS1 or SLC27A1 or HSD17B4 or HADHB or HADH or AASDH or ACOX1 or ACSF2 or SLC27A4 or ACAA2 or ACSF3 or ACOT1 or AMACR | -
(No1) | 1.8769e-05 prot_P09110 [extracellular] + pmet_HMR_6486 [mitochondria] => 7-carboxy-alpha-chromanol [mitochondria] + AMP [mitochondria] + 2 H+ [mitochondria] + H2O2 [mitochondria] + NADH [mitochondria] + PPi [mitochondria] + propanoyl-CoA [mitochondria] | several | - | ACAA1 | -
HMR_6488 | 7-carboxy-alpha-chromanol + ATP + CoA + 2 H2O + NAD+ + O2 => 5-carboxy-alpha-chromanol + acetyl-CoA + AMP + 2 H+ + H2O2 + NADH + PPi | mitochondria | - | - | -
(arm) | 5-carboxy-alpha-chromanol + ATP + CoA + 2 H2O + NAD+ + O2 => pmet_HMR_6436 | mitochondria | - | ACAA1 or HSD17B10 or HADHA or ACOX3 or ACOT7 or ACOT8 or ACOT2 or ECHS1 or SLC27A1 or HSD17B4 or HADHB or HADH or AASDH or ACOX1 or ACSF2 or SLC27A4 or ACAA2 or ACSF3 or ACOT1 or AMACR | -
(No1) | 1.8769e-05 prot_P09110 [extracellular] + pmet_HMR_6436 [mitochondria] => 3-carboxy-alpha-chromanol [mitochondria] + AMP [mitochondria] + 2 H+ [mitochondria] + H2O2 [mitochondria] + NADH [mitochondria] + PPi [mitochondria] + propanoyl-CoA [mitochondria] | several | - | ACAA1 | -
(No2) | 1.5288e-07 prot_Q99714 [extracellular] + pmet_HMR_6436 [mitochondria] => 3-carboxy-alpha-chromanol [mitochondria] + AMP [mitochondria] + 2 H+ [mitochondria] + H2O2 [mitochondria] + NADH [mitochondria] + PPi [mitochondria] + propanoyl-CoA [mitochondria] | several | - | HSD17B10 | -
(No3) | 2.3837e-06 prot_P40939 [extracellular] + pmet_HMR_6436 [mitochondria] => 3-carboxy-alpha-chromanol [mitochondria] + AMP [mitochondria] + 2 H+ [mitochondria] + H2O2 [mitochondria] + NADH [mitochondria] + PPi [mitochondria] + propanoyl-CoA [mitochondria] | several | - | HADHA | -
(No4) | 12.8601 prot_O15254 [extracellular] + pmet_HMR_6436 [mitochondria] => 3-carboxy-alpha-chromanol [mitochondria] + AMP [mitochondria] + 2 H+ [mitochondria] + H2O2 [mitochondria] + NADH [mitochondria] + PPi [mitochondria] + propanoyl-CoA [mitochondria] | several | - | ACOX3 | -
(No5) | 8.4175e-07 prot_O00154 [extracellular] + pmet_HMR_6436 [mitochondria] => 3-carboxy-alpha-chromanol [mitochondria] + AMP [mitochondria] + 2 H+ [mitochondria] + H2O2 [mitochondria] + NADH [mitochondria] + PPi [mitochondria] + propanoyl-CoA [mitochondria] | several | - | ACOT7 | -
(No6) | 1.5964e-07 prot_O14734 [extracellular] + pmet_HMR_6436 [mitochondria] => 3-carboxy-alpha-chromanol [mitochondria] + AMP [mitochondria] + 2 H+ [mitochondria] + H2O2 [mitochondria] + NADH [mitochondria] + PPi [mitochondria] + propanoyl-CoA [mitochondria] | several | - | ACOT8 | -
(No7) | 8.4175e-07 prot_P49753 [extracellular] + pmet_HMR_6436 [mitochondria] => 3-carboxy-alpha-chromanol [mitochondria] + AMP [mitochondria] + 2 H+ [mitochondria] + H2O2 [mitochondria] + NADH [mitochondria] + PPi [mitochondria] + propanoyl-CoA [mitochondria] | several | - | ACOT2 | -
(No8) | 4.9017e-08 prot_P30084 [extracellular] + pmet_HMR_6436 [mitochondria] => 3-carboxy-alpha-chromanol [mitochondria] + AMP [mitochondria] + 2 H+ [mitochondria] + H2O2 [mitochondria] + NADH [mitochondria] + PPi [mitochondria] + propanoyl-CoA [mitochondria] | several | - | ECHS1 | -
(No9) | 4.6296e-05 prot_Q6PCB7 [extracellular] + pmet_HMR_6436 [mitochondria] => 3-carboxy-alpha-chromanol [mitochondria] + AMP [mitochondria] + 2 H+ [mitochondria] + H2O2 [mitochondria] + NADH [mitochondria] + PPi [mitochondria] + propanoyl-CoA [mitochondria] | several | - | SLC27A1 | -
(No10) | 1.4172e-06 prot_P51659 [extracellular] + pmet_HMR_6436 [mitochondria] => 3-carboxy-alpha-chromanol [mitochondria] + AMP [mitochondria] + 2 H+ [mitochondria] + H2O2 [mitochondria] + NADH [mitochondria] + PPi [mitochondria] + propanoyl-CoA [mitochondria] | several | - | HSD17B4 | -
(No11) | 1.8769e-05 prot_P55084 [extracellular] + pmet_HMR_6436 [mitochondria] => 3-carboxy-alpha-chromanol [mitochondria] + AMP [mitochondria] + 2 H+ [mitochondria] + H2O2 [mitochondria] + NADH [mitochondria] + PPi [mitochondria] + propanoyl-CoA [mitochondria] | several | - | HADHB | -
(No12) | 1.5288e-07 prot_Q16836 [extracellular] + pmet_HMR_6436 [mitochondria] => 3-carboxy-alpha-chromanol [mitochondria] + AMP [mitochondria] + 2 H+ [mitochondria] + H2O2 [mitochondria] + NADH [mitochondria] + PPi [mitochondria] + propanoyl-CoA [mitochondria] | several | - | HADH | -
(No13) | 4.6296e-05 prot_Q4L235 [extracellular] + pmet_HMR_6436 [mitochondria] => 3-carboxy-alpha-chromanol [mitochondria] + AMP [mitochondria] + 2 H+ [mitochondria] + H2O2 [mitochondria] + NADH [mitochondria] + PPi [mitochondria] + propanoyl-CoA [mitochondria] | several | - | AASDH | -
(No14) | 12.8601 prot_Q15067 [extracellular] + pmet_HMR_6436 [mitochondria] => 3-carboxy-alpha-chromanol [mitochondria] + AMP [mitochondria] + 2 H+ [mitochondria] + H2O2 [mitochondria] + NADH [mitochondria] + PPi [mitochondria] + propanoyl-CoA [mitochondria] | several | - | ACOX1 | -
(No15) | 4.6296e-05 prot_Q96CM8 [extracellular] + pmet_HMR_6436 [mitochondria] => 3-carboxy-alpha-chromanol [mitochondria] + AMP [mitochondria] + 2 H+ [mitochondria] + H2O2 [mitochondria] + NADH [mitochondria] + PPi [mitochondria] + propanoyl-CoA [mitochondria] | several | - | ACSF2 | -
(No16) | 4.6296e-05 prot_Q6P1M0 [extracellular] + pmet_HMR_6436 [mitochondria] => 3-carboxy-alpha-chromanol [mitochondria] + AMP [mitochondria] + 2 H+ [mitochondria] + H2O2 [mitochondria] + NADH [mitochondria] + PPi [mitochondria] + propanoyl-CoA [mitochondria] | several | - | SLC27A4 | -
(No17) | 1.8769e-05 prot_P42765 [extracellular] + pmet_HMR_6436 [mitochondria] => 3-carboxy-alpha-chromanol [mitochondria] + AMP [mitochondria] + 2 H+ [mitochondria] + H2O2 [mitochondria] + NADH [mitochondria] + PPi [mitochondria] + propanoyl-CoA [mitochondria] | several | - | ACAA2 | -
(No18) | 4.6296e-05 prot_Q4G176 [extracellular] + pmet_HMR_6436 [mitochondria] => 3-carboxy-alpha-chromanol [mitochondria] + AMP [mitochondria] + 2 H+ [mitochondria] + H2O2 [mitochondria] + NADH [mitochondria] + PPi [mitochondria] + propanoyl-CoA [mitochondria] | several | - | ACSF3 | -
(No19) | 8.4175e-07 prot_Q86TX2 [extracellular] + pmet_HMR_6436 [mitochondria] => 3-carboxy-alpha-chromanol [mitochondria] + AMP [mitochondria] + 2 H+ [mitochondria] + H2O2 [mitochondria] + NADH [mitochondria] + PPi [mitochondria] + propanoyl-CoA [mitochondria] | several | - | ACOT1 | -
(No20) | 4.5612e-06 prot_Q9UHK6 [extracellular] + pmet_HMR_6436 [mitochondria] => 3-carboxy-alpha-chromanol [mitochondria] + AMP [mitochondria] + 2 H+ [mitochondria] + H2O2 [mitochondria] + NADH [mitochondria] + PPi [mitochondria] + propanoyl-CoA [mitochondria] | several | - | AMACR | -
(No2) | 1.5288e-07 prot_Q99714 [extracellular] + pmet_HMR_6486 [mitochondria] => 7-carboxy-alpha-chromanol [mitochondria] + AMP [mitochondria] + 2 H+ [mitochondria] + H2O2 [mitochondria] + NADH [mitochondria] + PPi [mitochondria] + propanoyl-CoA [mitochondria] | several | - | HSD17B10 | -
(No3) | 2.3837e-06 prot_P40939 [extracellular] + pmet_HMR_6486 [mitochondria] => 7-carboxy-alpha-chromanol [mitochondria] + AMP [mitochondria] + 2 H+ [mitochondria] + H2O2 [mitochondria] + NADH [mitochondria] + PPi [mitochondria] + propanoyl-CoA [mitochondria] | several | - | HADHA | -
(No4) | 12.8601 prot_O15254 [extracellular] + pmet_HMR_6486 [mitochondria] => 7-carboxy-alpha-chromanol [mitochondria] + AMP [mitochondria] + 2 H+ [mitochondria] + H2O2 [mitochondria] + NADH [mitochondria] + PPi [mitochondria] + propanoyl-CoA [mitochondria] | several | - | ACOX3 | -
(No5) | 8.4175e-07 prot_O00154 [extracellular] + pmet_HMR_6486 [mitochondria] => 7-carboxy-alpha-chromanol [mitochondria] + AMP [mitochondria] + 2 H+ [mitochondria] + H2O2 [mitochondria] + NADH [mitochondria] + PPi [mitochondria] + propanoyl-CoA [mitochondria] | several | - | ACOT7 | -
(No6) | 1.5964e-07 prot_O14734 [extracellular] + pmet_HMR_6486 [mitochondria] => 7-carboxy-alpha-chromanol [mitochondria] + AMP [mitochondria] + 2 H+ [mitochondria] + H2O2 [mitochondria] + NADH [mitochondria] + PPi [mitochondria] + propanoyl-CoA [mitochondria] | several | - | ACOT8 | -
(No7) | 8.4175e-07 prot_P49753 [extracellular] + pmet_HMR_6486 [mitochondria] => 7-carboxy-alpha-chromanol [mitochondria] + AMP [mitochondria] + 2 H+ [mitochondria] + H2O2 [mitochondria] + NADH [mitochondria] + PPi [mitochondria] + propanoyl-CoA [mitochondria] | several | - | ACOT2 | -
(No8) | 4.9017e-08 prot_P30084 [extracellular] + pmet_HMR_6486 [mitochondria] => 7-carboxy-alpha-chromanol [mitochondria] + AMP [mitochondria] + 2 H+ [mitochondria] + H2O2 [mitochondria] + NADH [mitochondria] + PPi [mitochondria] + propanoyl-CoA [mitochondria] | several | - | ECHS1 | -
(No9) | 4.6296e-05 prot_Q6PCB7 [extracellular] + pmet_HMR_6486 [mitochondria] => 7-carboxy-alpha-chromanol [mitochondria] + AMP [mitochondria] + 2 H+ [mitochondria] + H2O2 [mitochondria] + NADH [mitochondria] + PPi [mitochondria] + propanoyl-CoA [mitochondria] | several | - | SLC27A1 | -
(No10) | 1.4172e-06 prot_P51659 [extracellular] + pmet_HMR_6486 [mitochondria] => 7-carboxy-alpha-chromanol [mitochondria] + AMP [mitochondria] + 2 H+ [mitochondria] + H2O2 [mitochondria] + NADH [mitochondria] + PPi [mitochondria] + propanoyl-CoA [mitochondria] | several | - | HSD17B4 | -
(No11) | 1.8769e-05 prot_P55084 [extracellular] + pmet_HMR_6486 [mitochondria] => 7-carboxy-alpha-chromanol [mitochondria] + AMP [mitochondria] + 2 H+ [mitochondria] + H2O2 [mitochondria] + NADH [mitochondria] + PPi [mitochondria] + propanoyl-CoA [mitochondria] | several | - | HADHB | -
(No12) | 1.5288e-07 prot_Q16836 [extracellular] + pmet_HMR_6486 [mitochondria] => 7-carboxy-alpha-chromanol [mitochondria] + AMP [mitochondria] + 2 H+ [mitochondria] + H2O2 [mitochondria] + NADH [mitochondria] + PPi [mitochondria] + propanoyl-CoA [mitochondria] | several | - | HADH | -
(No13) | 4.6296e-05 prot_Q4L235 [extracellular] + pmet_HMR_6486 [mitochondria] => 7-carboxy-alpha-chromanol [mitochondria] + AMP [mitochondria] + 2 H+ [mitochondria] + H2O2 [mitochondria] + NADH [mitochondria] + PPi [mitochondria] + propanoyl-CoA [mitochondria] | several | - | AASDH | -
(No14) | 12.8601 prot_Q15067 [extracellular] + pmet_HMR_6486 [mitochondria] => 7-carboxy-alpha-chromanol [mitochondria] + AMP [mitochondria] + 2 H+ [mitochondria] + H2O2 [mitochondria] + NADH [mitochondria] + PPi [mitochondria] + propanoyl-CoA [mitochondria] | several | - | ACOX1 | -
(No15) | 4.6296e-05 prot_Q96CM8 [extracellular] + pmet_HMR_6486 [mitochondria] => 7-carboxy-alpha-chromanol [mitochondria] + AMP [mitochondria] + 2 H+ [mitochondria] + H2O2 [mitochondria] + NADH [mitochondria] + PPi [mitochondria] + propanoyl-CoA [mitochondria] | several | - | ACSF2 | -
(No16) | 4.6296e-05 prot_Q6P1M0 [extracellular] + pmet_HMR_6486 [mitochondria] => 7-carboxy-alpha-chromanol [mitochondria] + AMP [mitochondria] + 2 H+ [mitochondria] + H2O2 [mitochondria] + NADH [mitochondria] + PPi [mitochondria] + propanoyl-CoA [mitochondria] | several | - | SLC27A4 | -
(No17) | 1.8769e-05 prot_P42765 [extracellular] + pmet_HMR_6486 [mitochondria] => 7-carboxy-alpha-chromanol [mitochondria] + AMP [mitochondria] + 2 H+ [mitochondria] + H2O2 [mitochondria] + NADH [mitochondria] + PPi [mitochondria] + propanoyl-CoA [mitochondria] | several | - | ACAA2 | -
(No18) | 4.6296e-05 prot_Q4G176 [extracellular] + pmet_HMR_6486 [mitochondria] => 7-carboxy-alpha-chromanol [mitochondria] + AMP [mitochondria] + 2 H+ [mitochondria] + H2O2 [mitochondria] + NADH [mitochondria] + PPi [mitochondria] + propanoyl-CoA [mitochondria] | several | - | ACSF3 | -
(No19) | 8.4175e-07 prot_Q86TX2 [extracellular] + pmet_HMR_6486 [mitochondria] => 7-carboxy-alpha-chromanol [mitochondria] + AMP [mitochondria] + 2 H+ [mitochondria] + H2O2 [mitochondria] + NADH [mitochondria] + PPi [mitochondria] + propanoyl-CoA [mitochondria] | several | - | ACOT1 | -
(No20) | 4.5612e-06 prot_Q9UHK6 [extracellular] + pmet_HMR_6486 [mitochondria] => 7-carboxy-alpha-chromanol [mitochondria] + AMP [mitochondria] + 2 H+ [mitochondria] + H2O2 [mitochondria] + NADH [mitochondria] + PPi [mitochondria] + propanoyl-CoA [mitochondria] | several | - | AMACR | -
(No2) | 1.5288e-07 prot_Q99714 [extracellular] + pmet_HMR_6484 [mitochondria] => 9-carboxy-alpha-chromanol [mitochondria] + acetyl-CoA [mitochondria] + AMP [mitochondria] + 2 H+ [mitochondria] + H2O2 [mitochondria] + NADH [mitochondria] + PPi [mitochondria] | several | - | HSD17B10 | -
(No3) | 2.3837e-06 prot_P40939 [extracellular] + pmet_HMR_6484 [mitochondria] => 9-carboxy-alpha-chromanol [mitochondria] + acetyl-CoA [mitochondria] + AMP [mitochondria] + 2 H+ [mitochondria] + H2O2 [mitochondria] + NADH [mitochondria] + PPi [mitochondria] | several | - | HADHA | -
(No4) | 12.8601 prot_O15254 [extracellular] + pmet_HMR_6484 [mitochondria] => 9-carboxy-alpha-chromanol [mitochondria] + acetyl-CoA [mitochondria] + AMP [mitochondria] + 2 H+ [mitochondria] + H2O2 [mitochondria] + NADH [mitochondria] + PPi [mitochondria] | several | - | ACOX3 | -
(No5) | 8.4175e-07 prot_O00154 [extracellular] + pmet_HMR_6484 [mitochondria] => 9-carboxy-alpha-chromanol [mitochondria] + acetyl-CoA [mitochondria] + AMP [mitochondria] + 2 H+ [mitochondria] + H2O2 [mitochondria] + NADH [mitochondria] + PPi [mitochondria] | several | - | ACOT7 | -
(No6) | 1.5964e-07 prot_O14734 [extracellular] + pmet_HMR_6484 [mitochondria] => 9-carboxy-alpha-chromanol [mitochondria] + acetyl-CoA [mitochondria] + AMP [mitochondria] + 2 H+ [mitochondria] + H2O2 [mitochondria] + NADH [mitochondria] + PPi [mitochondria] | several | - | ACOT8 | -
(No7) | 8.4175e-07 prot_P49753 [extracellular] + pmet_HMR_6484 [mitochondria] => 9-carboxy-alpha-chromanol [mitochondria] + acetyl-CoA [mitochondria] + AMP [mitochondria] + 2 H+ [mitochondria] + H2O2 [mitochondria] + NADH [mitochondria] + PPi [mitochondria] | several | - | ACOT2 | -
(No8) | 4.9017e-08 prot_P30084 [extracellular] + pmet_HMR_6484 [mitochondria] => 9-carboxy-alpha-chromanol [mitochondria] + acetyl-CoA [mitochondria] + AMP [mitochondria] + 2 H+ [mitochondria] + H2O2 [mitochondria] + NADH [mitochondria] + PPi [mitochondria] | several | - | ECHS1 | -
(No9) | 4.6296e-05 prot_Q6PCB7 [extracellular] + pmet_HMR_6484 [mitochondria] => 9-carboxy-alpha-chromanol [mitochondria] + acetyl-CoA [mitochondria] + AMP [mitochondria] + 2 H+ [mitochondria] + H2O2 [mitochondria] + NADH [mitochondria] + PPi [mitochondria] | several | - | SLC27A1 | -